One subsystem of KBase model GCF_000014825.1, a genome-scale metabolic model of Rhodopseudomonas palustris BisA53: 7 reactions and 22 genes.
The model file names no subsystems; reactions are grouped by the subsystem or pathway that their identifiers have in BiGG, VMH, KEGG or MetaCyc, so a group may be only a fragment of its pathway.

1. (S)-3-Hydroxybutanoyl-CoA:NAD+ oxidoreductase, EC 1.1.1.211, 1.1.1.35
   NAD + (S)-3-Hydroxybutyryl-CoA <=> NADH + H+ + Acetoacetyl-CoA  (cytosol)
   Genes: RPE_RS03370 and RPE_RS10730 and RPE_RS18905 and RPE_RS16160
   KEGG R01975

2. Acetyl-CoA:acetyl-CoA C-acetyltransferase, EC 2.3.1.9
   2 Acetyl-CoA <=> CoA + Acetoacetyl-CoA  (cytosol)
   Genes: (RPE_RS03365 and RPE_RS19135 and RPE_RS16130 and RPE_RS11910 and RPE_RS20975 and RPE_RS18895) or (RPE_RS03365 and RPE_RS19135 and RPE_RS16130 and RPE_RS20975 and RPE_RS18895 and RPE_RS00845)
   KEGG R00238

3. acyl-CoA dehydrogenase (octanoyl-CoA)
   NADH + H+ + (2E)-Octenoyl-CoA => NAD + Octanoyl-CoA  (cytosol)
   Genes: RPE_RS19110 and RPE_RS19115 and RPE_RS03060

4. acyl-CoA dehydrogenase (tetradecanoyl-CoA)
   NADH + H+ + (2E)-Tetradecenoyl-CoA => NAD + Myristoyl-CoA  (cytosol)
   Genes: RPE_RS19110 and RPE_RS19115 and RPE_RS03060

5. (S)-3-Hydroxybutanoyl-CoA 3-epimerase, EC 5.1.2.3
   (S)-3-Hydroxybutyryl-CoA <=> (R)-3-Hydroxybutanoyl-CoA  (cytosol)
   Genes: RPE_RS03370 and RPE_RS18905
   KEGG R03276

6. (S)-3-Hydroxybutanoyl-CoA hydro-lyase, EC 4.2.1.-, 4.2.1.17, 4.2.1.55
   (S)-3-Hydroxybutyryl-CoA <=> H2O + Crotonyl-CoA  (cytosol)
   Genes: RPE_RS20625 and RPE_RS05420 and RPE_RS18905 and RPE_RS08570 and RPE_RS19020 and RPE_RS14345 and RPE_RS09915 and RPE_RS00605
   KEGG R03026

7. Butanoyl-CoA:oxygen 2-oxidoreductase, EC 1.3.3.6, 1.3.8.1, 1.3.99.-
   Crotonyl-CoA + FADH2 => FAD + H+ + Butyryl-CoA  (cytosol)
   Genes: RPE_RS21535
   KEGG R01175

Subsystem: Fatty Acid Degradation